Metabolic pathways - Delphinus delphis (saddleback dolphin) (part 1 of 13)
KEGG pathway ddp01100
Organism: Delphinus delphis (saddleback dolphin) (Eukaryotes > Animals > Mammals > Artiodactyla)
Projected from a reference pathway through KEGG orthologs, so not all of it need apply to this organism.
Class: Pathway map

## Fatty acid biosynthesis, elongation (module M00083, complete in this genome)
1. Acetyl-[acyl-carrier protein] + Malonyl-[acyl-carrier protein] <=> Acetoacetyl-[acp]. Acetyl-[acyl-carrier protein] + Malonyl-[acyl-carrier protein] <=> Acetoacetyl-[acp] + CO2 + Acyl-carrier protein (R04355, EC 2.3.1.179, 2.3.1.85). Catalysed by fatty acid synthase, animal type: FASN (132414524); 3-oxoacyl-[acyl-carrier-protein] synthase II: OXSM (132425136).
2. Acetoacetyl-[acp] <=> (3R)-3-Hydroxybutanoyl-[acyl-carrier protein]. (3R)-3-Hydroxybutanoyl-[acyl-carrier protein] + NADP+ <=> Acetoacetyl-[acp] + NADPH + H+ (R04533, EC 2.3.1.85, 1.1.1.-). Catalysed by fatty acid synthase, animal type: FASN; carbonyl reductase 4 / 3-oxoacyl-[acyl-carrier protein] reductase beta subunit: CBR4 (132427621), 132434350.
3. (3R)-3-Hydroxybutanoyl-[acyl-carrier protein] <=> But-2-enoyl-[acyl-carrier protein]. (3R)-3-Hydroxybutanoyl-[acyl-carrier protein] <=> But-2-enoyl-[acyl-carrier protein] + H2O (R04428, EC 2.3.1.85, 4.2.1.-). Catalysed by fatty acid synthase, animal type: FASN; 3-hydroxyacyl-thioester dehydratase, animal type: HTD2 (132432410).
4. But-2-enoyl-[acyl-carrier protein] <=> Butyryl-[acp]. Butyryl-[acp] + NADP+ <=> But-2-enoyl-[acyl-carrier protein] + NADPH + H+ (R04430, EC 2.3.1.85, 1.3.1.-). Catalysed by fatty acid synthase, animal type: FASN; mitochondrial enoyl-[acyl-carrier protein] reductase / trans-2-enoyl-CoA reductase: MECR (132429408).
5. Butyryl-[acp] + Malonyl-[acyl-carrier protein] <=> 3-Oxohexanoyl-[acp]. Butyryl-[acp] + Malonyl-[acyl-carrier protein] <=> 3-Oxohexanoyl-[acp] + CO2 + Acyl-carrier protein (R04952, EC 2.3.1.179, 2.3.1.85). Catalysed by fatty acid synthase, animal type: FASN; 3-oxoacyl-[acyl-carrier-protein] synthase II: OXSM.
6. 3-Oxohexanoyl-[acp] <=> (3R)-3-Hydroxyhexanoyl-[acyl-carrier protein]. (3R)-3-Hydroxyhexanoyl-[acyl-carrier protein] + NADP+ <=> 3-Oxohexanoyl-[acp] + NADPH + H+ (R04953, EC 2.3.1.85, 1.1.1.-). Catalysed by fatty acid synthase, animal type: FASN; carbonyl reductase 4 / 3-oxoacyl-[acyl-carrier protein] reductase beta subunit: CBR4, 132434350.
7. (3R)-3-Hydroxyhexanoyl-[acyl-carrier protein] <=> trans-Hex-2-enoyl-[acp]. (3R)-3-Hydroxyhexanoyl-[acyl-carrier protein] <=> trans-Hex-2-enoyl-[acp] + H2O (R04954, EC 2.3.1.85, 4.2.1.-). Catalysed by fatty acid synthase, animal type: FASN; 3-hydroxyacyl-thioester dehydratase, animal type: HTD2.
8. trans-Hex-2-enoyl-[acp] <=> Hexanoyl-[acp]. Hexanoyl-[acp] + NADP+ <=> trans-Hex-2-enoyl-[acp] + NADPH + H+ (R04956, EC 2.3.1.85, 1.3.1.-). Catalysed by fatty acid synthase, animal type: FASN; mitochondrial enoyl-[acyl-carrier protein] reductase / trans-2-enoyl-CoA reductase: MECR.
9. Hexanoyl-[acp] + Malonyl-[acyl-carrier protein] <=> 3-Oxooctanoyl-[acp]. Hexanoyl-[acp] + Malonyl-[acyl-carrier protein] <=> 3-Oxooctanoyl-[acp] + CO2 + Acyl-carrier protein (R04957, EC 2.3.1.179, 2.3.1.85). Catalysed by fatty acid synthase, animal type: FASN; 3-oxoacyl-[acyl-carrier-protein] synthase II: OXSM.
10. 3-Oxooctanoyl-[acp] <=> (3R)-3-Hydroxyoctanoyl-[acyl-carrier protein]. (3R)-3-Hydroxyoctanoyl-[acyl-carrier protein] + NADP+ <=> 3-Oxooctanoyl-[acp] + NADPH + H+ (R04536, EC 2.3.1.85, 1.1.1.-). Catalysed by fatty acid synthase, animal type: FASN; carbonyl reductase 4 / 3-oxoacyl-[acyl-carrier protein] reductase beta subunit: CBR4, 132434350.
11. (3R)-3-Hydroxyoctanoyl-[acyl-carrier protein] <=> trans-Oct-2-enoyl-[acp]. (3R)-3-Hydroxyoctanoyl-[acyl-carrier protein] <=> trans-Oct-2-enoyl-[acp] + H2O (R04537, EC 2.3.1.85, 4.2.1.-). Catalysed by fatty acid synthase, animal type: FASN; 3-hydroxyacyl-thioester dehydratase, animal type: HTD2.
12. trans-Oct-2-enoyl-[acp] <=> Octanoyl-[acp]. Octanoyl-[acp] + NADP+ <=> trans-Oct-2-enoyl-[acp] + NADPH + H+ (R04959, EC 2.3.1.85, 1.3.1.-). Catalysed by fatty acid synthase, animal type: FASN; mitochondrial enoyl-[acyl-carrier protein] reductase / trans-2-enoyl-CoA reductase: MECR.
13. Octanoyl-[acp] + Malonyl-[acyl-carrier protein] <=> 3-Oxodecanoyl-[acp]. Octanoyl-[acp] + Malonyl-[acyl-carrier protein] <=> 3-Oxodecanoyl-[acp] + CO2 + Acyl-carrier protein (R04960, EC 2.3.1.179, 2.3.1.85). Catalysed by fatty acid synthase, animal type: FASN; 3-oxoacyl-[acyl-carrier-protein] synthase II: OXSM.
14. 3-Oxodecanoyl-[acp] <=> (3R)-3-Hydroxydecanoyl-[acyl-carrier protein]. (3R)-3-Hydroxydecanoyl-[acyl-carrier protein] + NADP+ <=> 3-Oxodecanoyl-[acp] + NADPH (R04534, EC 2.3.1.85, 1.1.1.-). Catalysed by fatty acid synthase, animal type: FASN; carbonyl reductase 4 / 3-oxoacyl-[acyl-carrier protein] reductase beta subunit: CBR4, 132434350.
15. (3R)-3-Hydroxydecanoyl-[acyl-carrier protein] <=> trans-Dec-2-enoyl-[acp]. (3R)-3-Hydroxydecanoyl-[acyl-carrier protein] <=> trans-Dec-2-enoyl-[acp] + H2O (R04535, EC 2.3.1.85, 4.2.1.-). Catalysed by fatty acid synthase, animal type: FASN; 3-hydroxyacyl-thioester dehydratase, animal type: HTD2.
16. trans-Dec-2-enoyl-[acp] <=> Decanoyl-[acp]. Decanoyl-[acp] + NADP+ <=> trans-Dec-2-enoyl-[acp] + NADPH + H+ (R04962, EC 2.3.1.85, 1.3.1.-). Catalysed by fatty acid synthase, animal type: FASN; mitochondrial enoyl-[acyl-carrier protein] reductase / trans-2-enoyl-CoA reductase: MECR.
17. Decanoyl-[acp] + Malonyl-[acyl-carrier protein] <=> 3-Oxododecanoyl-[acp]. Decanoyl-[acp] + Malonyl-[acyl-carrier protein] <=> 3-Oxododecanoyl-[acp] + CO2 + Acyl-carrier protein (R04963, EC 2.3.1.179, 2.3.1.85). Catalysed by fatty acid synthase, animal type: FASN; 3-oxoacyl-[acyl-carrier-protein] synthase II: OXSM.
18. 3-Oxododecanoyl-[acp] <=> (3R)-3-Hydroxydodecanoyl-[acyl-carrier protein]. (3R)-3-Hydroxydodecanoyl-[acyl-carrier protein] + NADP+ <=> 3-Oxododecanoyl-[acp] + NADPH + H+ (R04964, EC 2.3.1.85, 1.1.1.-). Catalysed by fatty acid synthase, animal type: FASN; carbonyl reductase 4 / 3-oxoacyl-[acyl-carrier protein] reductase beta subunit: CBR4, 132434350.
19. (3R)-3-Hydroxydodecanoyl-[acyl-carrier protein] <=> trans-Dodec-2-enoyl-[acp]. (3R)-3-Hydroxydodecanoyl-[acyl-carrier protein] <=> trans-Dodec-2-enoyl-[acp] + H2O (R04965, EC 2.3.1.85, 4.2.1.-). Catalysed by fatty acid synthase, animal type: FASN; 3-hydroxyacyl-thioester dehydratase, animal type: HTD2.
20. trans-Dodec-2-enoyl-[acp] <=> Dodecanoyl-[acyl-carrier protein]. Dodecanoyl-[acyl-carrier protein] + NADP+ <=> trans-Dodec-2-enoyl-[acp] + NADPH + H+ (R04725, EC 2.3.1.85, 1.3.1.-). Catalysed by fatty acid synthase, animal type: FASN; mitochondrial enoyl-[acyl-carrier protein] reductase / trans-2-enoyl-CoA reductase: MECR.
21. Dodecanoyl-[acyl-carrier protein] + Malonyl-[acyl-carrier protein] <=> 3-Oxotetradecanoyl-[acp]. Dodecanoyl-[acyl-carrier protein] + Malonyl-[acyl-carrier protein] <=> 3-Oxotetradecanoyl-[acp] + CO2 + Acyl-carrier protein (R04726, EC 2.3.1.179, 2.3.1.85). Catalysed by fatty acid synthase, animal type: FASN; 3-oxoacyl-[acyl-carrier-protein] synthase II: OXSM.
22. 3-Oxotetradecanoyl-[acp] <=> (3R)-3-Hydroxytetradecanoyl-[acyl-carrier protein]. (3R)-3-Hydroxytetradecanoyl-[acyl-carrier protein] + NADP+ <=> 3-Oxotetradecanoyl-[acp] + NADPH + H+ (R04566, EC 2.3.1.85, 1.1.1.-). Catalysed by fatty acid synthase, animal type: FASN; carbonyl reductase 4 / 3-oxoacyl-[acyl-carrier protein] reductase beta subunit: CBR4, 132434350.
23. (3R)-3-Hydroxytetradecanoyl-[acyl-carrier protein] <=> trans-Tetradec-2-enoyl-[acp]. (3R)-3-Hydroxytetradecanoyl-[acyl-carrier protein] <=> trans-Tetradec-2-enoyl-[acp] + H2O (R04568, EC 2.3.1.85, 4.2.1.-). Catalysed by fatty acid synthase, animal type: FASN; 3-hydroxyacyl-thioester dehydratase, animal type: HTD2.
24. trans-Tetradec-2-enoyl-[acp] <=> Tetradecanoyl-[acp]. Tetradecanoyl-[acp] + NADP+ <=> trans-Tetradec-2-enoyl-[acp] + NADPH + H+ (R04967, EC 2.3.1.85, 1.3.1.-). Catalysed by fatty acid synthase, animal type: FASN; mitochondrial enoyl-[acyl-carrier protein] reductase / trans-2-enoyl-CoA reductase: MECR.
25. Tetradecanoyl-[acp] + Malonyl-[acyl-carrier protein] <=> 3-Oxohexadecanoyl-[acp]. Tetradecanoyl-[acp] + Malonyl-[acyl-carrier protein] <=> 3-Oxohexadecanoyl-[acp] + CO2 + Acyl-carrier protein (R04968, EC 2.3.1.179, 2.3.1.85). Catalysed by fatty acid synthase, animal type: FASN; 3-oxoacyl-[acyl-carrier-protein] synthase II: OXSM.
26. 3-Oxohexadecanoyl-[acp] <=> (3R)-3-Hydroxypalmitoyl-[acyl-carrier protein]. (3R)-3-Hydroxypalmitoyl-[acyl-carrier protein] + NADP+ <=> 3-Oxohexadecanoyl-[acp] + NADPH + H+ (R04543, EC 2.3.1.85, 1.1.1.-). Catalysed by fatty acid synthase, animal type: FASN; carbonyl reductase 4 / 3-oxoacyl-[acyl-carrier protein] reductase beta subunit: CBR4, 132434350.
27. (3R)-3-Hydroxypalmitoyl-[acyl-carrier protein] <=> trans-Hexadec-2-enoyl-[acp]. (3R)-3-Hydroxypalmitoyl-[acyl-carrier protein] <=> trans-Hexadec-2-enoyl-[acp] + H2O (R04544, EC 2.3.1.85, 4.2.1.-). Catalysed by fatty acid synthase, animal type: FASN; 3-hydroxyacyl-thioester dehydratase, animal type: HTD2.
28. trans-Hexadec-2-enoyl-[acp] <=> Hexadecanoyl-[acp]. Hexadecanoyl-[acp] + NADP+ <=> trans-Hexadec-2-enoyl-[acp] + NADPH + H+ (R04970, EC 2.3.1.85, 1.3.1.-). Catalysed by fatty acid synthase, animal type: FASN; mitochondrial enoyl-[acyl-carrier protein] reductase / trans-2-enoyl-CoA reductase: MECR.

## beta-Oxidation (module M00087, complete in this genome)
1. Palmitoyl-CoA <=> trans-Hexadec-2-enoyl-CoA. Palmitoyl-CoA + FAD <=> trans-Hexadec-2-enoyl-CoA + FADH2 (R01279, EC 1.3.3.6, 1.3.8.7, 1.3.8.8, 1.3.8.9). Catalysed by acyl-CoA oxidase: ACOX1 (132414028), ACOX3 (132426185); acyl-CoA dehydrogenase: ACADM (132433200); long-chain-acyl-CoA dehydrogenase: ACADL (132428394); very long chain acyl-CoA dehydrogenase: ACADVL (132414423).
2. trans-Hexadec-2-enoyl-CoA <=> (S)-3-Hydroxyhexadecanoyl-CoA. (S)-3-Hydroxyhexadecanoyl-CoA <=> trans-Hexadec-2-enoyl-CoA + H2O (R04738, EC 4.2.1.17). Catalysed by enoyl-CoA hydratase: ECHS1 (132439506); enoyl-CoA hydratase / 3-hydroxyacyl-CoA dehydrogenase / 3,2-trans-enoyl-CoA isomerase: EHHADH (132424863); enoyl-CoA hydratase / long-chain 3-hydroxyacyl-CoA dehydrogenase: HADHA (132435067).
3. (S)-3-Hydroxyhexadecanoyl-CoA <=> 3-Oxopalmitoyl-CoA. (S)-3-Hydroxyhexadecanoyl-CoA + NAD+ <=> 3-Oxopalmitoyl-CoA + NADH + H+ (R04737, EC 1.1.1.211, 1.1.1.35). Catalysed by 3-hydroxyacyl-CoA dehydrogenase: HADH (132426099); enoyl-CoA hydratase / 3-hydroxyacyl-CoA dehydrogenase / 3,2-trans-enoyl-CoA isomerase: EHHADH; enoyl-CoA hydratase / long-chain 3-hydroxyacyl-CoA dehydrogenase: HADHA.
4. 3-Oxopalmitoyl-CoA <=> Tetradecanoyl-CoA + Acetyl-CoA. Tetradecanoyl-CoA + Acetyl-CoA <=> CoA + 3-Oxopalmitoyl-CoA (R03991, EC 2.3.1.16). Catalysed by acetyl-CoA acyltransferase 2: ACAA2 (132436278); acetyl-CoA acyltransferase: HADHB (132435068); acetyl-CoA acyltransferase 1: ACAA1 (132432155).
5. Tetradecanoyl-CoA <=> trans-Tetradec-2-enoyl-CoA. Tetradecanoyl-CoA + FAD <=> trans-Tetradec-2-enoyl-CoA + FADH2 (R03990, EC 1.3.3.6, 1.3.8.7, 1.3.8.8, 1.3.8.9). Catalysed by acyl-CoA oxidase: ACOX1, ACOX3; acyl-CoA dehydrogenase: ACADM; long-chain-acyl-CoA dehydrogenase: ACADL; very long chain acyl-CoA dehydrogenase: ACADVL.
6. trans-Tetradec-2-enoyl-CoA <=> (S)-3-Hydroxytetradecanoyl-CoA. (S)-3-Hydroxytetradecanoyl-CoA <=> trans-Tetradec-2-enoyl-CoA + H2O (R04740, EC 4.2.1.17). Catalysed by enoyl-CoA hydratase: ECHS1; enoyl-CoA hydratase / 3-hydroxyacyl-CoA dehydrogenase / 3,2-trans-enoyl-CoA isomerase: EHHADH; enoyl-CoA hydratase / long-chain 3-hydroxyacyl-CoA dehydrogenase: HADHA.
7. (S)-3-Hydroxytetradecanoyl-CoA <=> 3-Oxotetradecanoyl-CoA. (S)-3-Hydroxytetradecanoyl-CoA + NAD+ <=> 3-Oxotetradecanoyl-CoA + NADH (R04739, EC 1.1.1.211, 1.1.1.35). Catalysed by 3-hydroxyacyl-CoA dehydrogenase: HADH; enoyl-CoA hydratase / 3-hydroxyacyl-CoA dehydrogenase / 3,2-trans-enoyl-CoA isomerase: EHHADH; enoyl-CoA hydratase / long-chain 3-hydroxyacyl-CoA dehydrogenase: HADHA.
8. 3-Oxotetradecanoyl-CoA <=> Lauroyl-CoA + Acetyl-CoA. Lauroyl-CoA + Acetyl-CoA <=> CoA + 3-Oxotetradecanoyl-CoA (R03858, EC 2.3.1.16). Catalysed by acetyl-CoA acyltransferase 2: ACAA2; acetyl-CoA acyltransferase: HADHB; acetyl-CoA acyltransferase 1: ACAA1.
9. Lauroyl-CoA <=> 2-trans-Dodecenoyl-CoA. Lauroyl-CoA + FAD <=> 2-trans-Dodecenoyl-CoA + FADH2 (R03857, EC 1.3.3.6, 1.3.8.7, 1.3.8.8). Catalysed by acyl-CoA oxidase: ACOX1, ACOX3; acyl-CoA dehydrogenase: ACADM; long-chain-acyl-CoA dehydrogenase: ACADL.
10. 2-trans-Dodecenoyl-CoA <=> (S)-3-Hydroxydodecanoyl-CoA. (S)-3-Hydroxydodecanoyl-CoA <=> 2-trans-Dodecenoyl-CoA + H2O (R04170, EC 4.2.1.17). Catalysed by enoyl-CoA hydratase: ECHS1; enoyl-CoA hydratase / 3-hydroxyacyl-CoA dehydrogenase / 3,2-trans-enoyl-CoA isomerase: EHHADH; enoyl-CoA hydratase / long-chain 3-hydroxyacyl-CoA dehydrogenase: HADHA.
11. (S)-3-Hydroxydodecanoyl-CoA <=> 3-Oxododecanoyl-CoA. (S)-3-Hydroxydodecanoyl-CoA + NAD+ <=> 3-Oxododecanoyl-CoA + NADH + H+ (R04741, EC 1.1.1.211, 1.1.1.35). Catalysed by 3-hydroxyacyl-CoA dehydrogenase: HADH; enoyl-CoA hydratase / 3-hydroxyacyl-CoA dehydrogenase / 3,2-trans-enoyl-CoA isomerase: EHHADH; enoyl-CoA hydratase / long-chain 3-hydroxyacyl-CoA dehydrogenase: HADHA.
12. 3-Oxododecanoyl-CoA <=> Decanoyl-CoA + Acetyl-CoA. Decanoyl-CoA + Acetyl-CoA <=> CoA + 3-Oxododecanoyl-CoA (R04742, EC 2.3.1.16). Catalysed by acetyl-CoA acyltransferase 2: ACAA2; acetyl-CoA acyltransferase: HADHB; acetyl-CoA acyltransferase 1: ACAA1.
13. Decanoyl-CoA <=> trans-Dec-2-enoyl-CoA. Decanoyl-CoA + FAD <=> trans-Dec-2-enoyl-CoA + FADH2 (R04754, EC 1.3.3.6, 1.3.8.7, 1.3.8.8). Catalysed by acyl-CoA oxidase: ACOX1, ACOX3; acyl-CoA dehydrogenase: ACADM; long-chain-acyl-CoA dehydrogenase: ACADL.
14. trans-Dec-2-enoyl-CoA <=> (S)-Hydroxydecanoyl-CoA. (S)-Hydroxydecanoyl-CoA <=> trans-Dec-2-enoyl-CoA + H2O (R04744, EC 4.2.1.17). Catalysed by enoyl-CoA hydratase: ECHS1; enoyl-CoA hydratase / 3-hydroxyacyl-CoA dehydrogenase / 3,2-trans-enoyl-CoA isomerase: EHHADH; enoyl-CoA hydratase / long-chain 3-hydroxyacyl-CoA dehydrogenase: HADHA.
15. (S)-Hydroxydecanoyl-CoA <=> 3-Oxodecanoyl-CoA. (S)-Hydroxydecanoyl-CoA + NAD+ <=> 3-Oxodecanoyl-CoA + NADH + H+ (R04743, EC 1.1.1.211, 1.1.1.35). Catalysed by 3-hydroxyacyl-CoA dehydrogenase: HADH; enoyl-CoA hydratase / 3-hydroxyacyl-CoA dehydrogenase / 3,2-trans-enoyl-CoA isomerase: EHHADH; enoyl-CoA hydratase / long-chain 3-hydroxyacyl-CoA dehydrogenase: HADHA.
16. 3-Oxodecanoyl-CoA <=> Octanoyl-CoA + Acetyl-CoA. Octanoyl-CoA + Acetyl-CoA <=> CoA + 3-Oxodecanoyl-CoA (R03778, EC 2.3.1.16). Catalysed by acetyl-CoA acyltransferase 2: ACAA2; acetyl-CoA acyltransferase: HADHB; acetyl-CoA acyltransferase 1: ACAA1.
17. Octanoyl-CoA <=> trans-Oct-2-enoyl-CoA. Octanoyl-CoA + FAD <=> trans-Oct-2-enoyl-CoA + FADH2 (R03777, EC 1.3.3.6, 1.3.8.7, 1.3.8.8). Catalysed by acyl-CoA oxidase: ACOX1, ACOX3; acyl-CoA dehydrogenase: ACADM; long-chain-acyl-CoA dehydrogenase: ACADL.
18. trans-Oct-2-enoyl-CoA <=> (S)-3-Hydroxyoctanoyl-CoA. (S)-3-Hydroxyoctanoyl-CoA <=> trans-Oct-2-enoyl-CoA + H2O (R04746, EC 4.2.1.17). Catalysed by enoyl-CoA hydratase: ECHS1; enoyl-CoA hydratase / 3-hydroxyacyl-CoA dehydrogenase / 3,2-trans-enoyl-CoA isomerase: EHHADH; enoyl-CoA hydratase / long-chain 3-hydroxyacyl-CoA dehydrogenase: HADHA.
19. (S)-3-Hydroxyoctanoyl-CoA <=> 3-Oxooctanoyl-CoA. (S)-3-Hydroxyoctanoyl-CoA + NAD+ <=> 3-Oxooctanoyl-CoA + NADH + H+ (R04745, EC 1.1.1.211, 1.1.1.35). Catalysed by 3-hydroxyacyl-CoA dehydrogenase: HADH; enoyl-CoA hydratase / 3-hydroxyacyl-CoA dehydrogenase / 3,2-trans-enoyl-CoA isomerase: EHHADH; enoyl-CoA hydratase / long-chain 3-hydroxyacyl-CoA dehydrogenase: HADHA.
20. 3-Oxooctanoyl-CoA <=> Hexanoyl-CoA + Acetyl-CoA. Hexanoyl-CoA + Acetyl-CoA <=> CoA + 3-Oxooctanoyl-CoA (R04747, EC 2.3.1.16). Catalysed by acetyl-CoA acyltransferase 2: ACAA2; acetyl-CoA acyltransferase: HADHB; acetyl-CoA acyltransferase 1: ACAA1.
21. Hexanoyl-CoA <=> trans-Hex-2-enoyl-CoA. Hexanoyl-CoA + FAD <=> trans-Hex-2-enoyl-CoA + FADH2 (R04751, EC 1.3.3.6, 1.3.8.1, 1.3.8.5, 1.3.8.7, 1.3.8.8). Catalysed by acyl-CoA oxidase: ACOX1, ACOX3; butyryl-CoA dehydrogenase: ACADS (132435941); acyl-CoA dehydrogenase: ACADM; long-chain-acyl-CoA dehydrogenase: ACADL; short-chain 2-methylacyl-CoA dehydrogenase: ACADSB (132439551).
22. trans-Hex-2-enoyl-CoA <=> (S)-Hydroxyhexanoyl-CoA. (S)-Hydroxyhexanoyl-CoA <=> trans-Hex-2-enoyl-CoA + H2O (R04749, EC 4.2.1.17). Catalysed by enoyl-CoA hydratase: ECHS1; enoyl-CoA hydratase / 3-hydroxyacyl-CoA dehydrogenase / 3,2-trans-enoyl-CoA isomerase: EHHADH; enoyl-CoA hydratase / long-chain 3-hydroxyacyl-CoA dehydrogenase: HADHA.
23. (S)-Hydroxyhexanoyl-CoA <=> 3-Oxohexanoyl-CoA. (S)-Hydroxyhexanoyl-CoA + NAD+ <=> 3-Oxohexanoyl-CoA + NADH + H+ (R04748, EC 1.1.1.211, 1.1.1.35). Catalysed by 3-hydroxyacyl-CoA dehydrogenase: HADH; enoyl-CoA hydratase / 3-hydroxyacyl-CoA dehydrogenase / 3,2-trans-enoyl-CoA isomerase: EHHADH; enoyl-CoA hydratase / long-chain 3-hydroxyacyl-CoA dehydrogenase: HADHA.
24. 3-Oxohexanoyl-CoA <=> Butanoyl-CoA + Acetyl-CoA. Acetyl-CoA + Butanoyl-CoA <=> CoA + 3-Oxohexanoyl-CoA (R01177, EC 2.3.1.16, 2.3.1.9). Catalysed by acetyl-CoA C-acetyltransferase: ACAT1 (132429554), ACAT2 (132436806); acetyl-CoA acyltransferase 2: ACAA2; acetyl-CoA acyltransferase: HADHB; acetyl-CoA acyltransferase 1: ACAA1.
25. Butanoyl-CoA <=> Crotonoyl-CoA. Butanoyl-CoA + FAD <=> FADH2 + Crotonoyl-CoA (R01175, EC 1.3.3.6, 1.3.8.1, 1.3.8.7). Catalysed by acyl-CoA oxidase: ACOX1, ACOX3; butyryl-CoA dehydrogenase: ACADS; acyl-CoA dehydrogenase: ACADM; short-chain 2-methylacyl-CoA dehydrogenase: ACADSB.
26. Crotonoyl-CoA <=> (S)-3-Hydroxybutanoyl-CoA. (S)-3-Hydroxybutanoyl-CoA <=> Crotonoyl-CoA + H2O (R03026, EC 4.2.1.17). Catalysed by enoyl-CoA hydratase: ECHS1; enoyl-CoA hydratase / 3-hydroxyacyl-CoA dehydrogenase / 3,2-trans-enoyl-CoA isomerase: EHHADH; enoyl-CoA hydratase / long-chain 3-hydroxyacyl-CoA dehydrogenase: HADHA.
27. (S)-3-Hydroxybutanoyl-CoA <=> Acetoacetyl-CoA. (S)-3-Hydroxybutanoyl-CoA + NAD+ <=> Acetoacetyl-CoA + NADH + H+ (R01975, EC 1.1.1.35). Catalysed by 3-hydroxyacyl-CoA dehydrogenase: HADH; enoyl-CoA hydratase / 3-hydroxyacyl-CoA dehydrogenase / 3,2-trans-enoyl-CoA isomerase: EHHADH.
28. Acetoacetyl-CoA <=> Acetyl-CoA. 2 Acetyl-CoA <=> CoA + Acetoacetyl-CoA (R00238, EC 2.3.1.16, 2.3.1.9). Catalysed by acetyl-CoA C-acetyltransferase: ACAT1, ACAT2; acetyl-CoA acyltransferase 2: ACAA2; acetyl-CoA acyltransferase: HADHB; acetyl-CoA acyltransferase 1: ACAA1.

## Fatty acid elongation in mitochondria (module M00085, complete in this genome)
1. Acyl-CoA + Acetyl-CoA => 3-Oxoacyl-CoA. Acyl-CoA + Acetyl-CoA <=> CoA + 3-Oxoacyl-CoA (R00391, EC 2.3.1.16). Catalysed by acetyl-CoA acyltransferase 2: ACAA2; acetyl-CoA acyltransferase: HADHB.
2. 3-Oxoacyl-CoA => (3S)-3-Hydroxyacyl-CoA. (3S)-3-Hydroxyacyl-CoA + NAD+ <=> 3-Oxoacyl-CoA + NADH + H+ (R01778, EC 1.1.1.211, 1.1.1.35). Catalysed by 3-hydroxyacyl-CoA dehydrogenase: HADH; enoyl-CoA hydratase / long-chain 3-hydroxyacyl-CoA dehydrogenase: HADHA.
3. (3S)-3-Hydroxyacyl-CoA => trans-2,3-Dehydroacyl-CoA. (3S)-3-Hydroxyacyl-CoA <=> trans-2,3-Dehydroacyl-CoA + H2O (R02685, EC 4.2.1.17). Catalysed by enoyl-CoA hydratase: ECHS1; enoyl-CoA hydratase / long-chain 3-hydroxyacyl-CoA dehydrogenase: HADHA.
4. trans-2,3-Dehydroacyl-CoA => Acyl-CoA. Acyl-CoA + NADP+ <=> trans-2,3-Dehydroacyl-CoA + NADPH + H+ (R07162, EC 1.3.1.38). Catalysed by mitochondrial enoyl-[acyl-carrier protein] reductase / trans-2-enoyl-CoA reductase: MECR.
5. From the substrate of step 1: Butanoyl-CoA + Acetyl-CoA <=> 3-Oxohexanoyl-CoA. Reaction R01177 (ACAT1, ACAT2, ACAA2, HADHB, ACAA1), as in step 24 of module M00087.
6. 3-Oxohexanoyl-CoA <=> (S)-Hydroxyhexanoyl-CoA. Reaction R04748 (HADH, EHHADH, HADHA), as in step 23 of module M00087.
7. (S)-Hydroxyhexanoyl-CoA <=> trans-Hex-2-enoyl-CoA. Reaction R04749 (ECHS1, EHHADH, HADHA), as in step 22 of module M00087.
8. trans-Hex-2-enoyl-CoA <=> Hexanoyl-CoA. trans-Hex-2-enoyl-CoA + NADPH + H+ <=> Hexanoyl-CoA + NADP+ (R06985, EC 1.3.1.38). Catalysed by mitochondrial enoyl-[acyl-carrier protein] reductase / trans-2-enoyl-CoA reductase: MECR.
9. Hexanoyl-CoA + Acetyl-CoA <=> 3-Oxooctanoyl-CoA. Reaction R04747 (ACAA2, HADHB, ACAA1), as in step 20 of module M00087.
10. 3-Oxooctanoyl-CoA <=> (S)-3-Hydroxyoctanoyl-CoA. Reaction R04745 (HADH, EHHADH, HADHA), as in step 19 of module M00087.
11. (S)-3-Hydroxyoctanoyl-CoA <=> trans-Oct-2-enoyl-CoA. Reaction R04746 (ECHS1, EHHADH, HADHA), as in step 18 of module M00087.
12. trans-Oct-2-enoyl-CoA <=> Octanoyl-CoA. Octanoyl-CoA + NADP+ <=> trans-Oct-2-enoyl-CoA + NADPH + H+ (R03776, EC 1.3.1.38). Catalysed by mitochondrial enoyl-[acyl-carrier protein] reductase / trans-2-enoyl-CoA reductase: MECR.
13. Octanoyl-CoA + Acetyl-CoA <=> 3-Oxodecanoyl-CoA. Reaction R03778 (ACAA2, HADHB, ACAA1), as in step 16 of module M00087.
14. 3-Oxodecanoyl-CoA <=> (S)-Hydroxydecanoyl-CoA. Reaction R04743 (HADH, EHHADH, HADHA), as in step 15 of module M00087.
15. (S)-Hydroxydecanoyl-CoA <=> trans-Dec-2-enoyl-CoA. Reaction R04744 (ECHS1, EHHADH, HADHA), as in step 14 of module M00087.
16. trans-Dec-2-enoyl-CoA <=> Decanoyl-CoA. Decanoyl-CoA + NADP+ <=> trans-Dec-2-enoyl-CoA + NADPH + H+ (R04753, EC 1.3.1.38). Catalysed by mitochondrial enoyl-[acyl-carrier protein] reductase / trans-2-enoyl-CoA reductase: MECR.
17. Decanoyl-CoA + Acetyl-CoA <=> 3-Oxododecanoyl-CoA. Reaction R04742 (ACAA2, HADHB, ACAA1), as in step 12 of module M00087.
18. 3-Oxododecanoyl-CoA <=> (S)-3-Hydroxydodecanoyl-CoA. Reaction R04741 (HADH, EHHADH, HADHA), as in step 11 of module M00087.
19. (S)-3-Hydroxydodecanoyl-CoA <=> 2-trans-Dodecenoyl-CoA. Reaction R04170 (ECHS1, EHHADH, HADHA), as in step 10 of module M00087.
20. 2-trans-Dodecenoyl-CoA <=> Lauroyl-CoA. Lauroyl-CoA + NADP+ <=> 2-trans-Dodecenoyl-CoA + NADPH + H+ (R03856, EC 1.3.1.38). Catalysed by mitochondrial enoyl-[acyl-carrier protein] reductase / trans-2-enoyl-CoA reductase: MECR.
21. Lauroyl-CoA + Acetyl-CoA <=> 3-Oxotetradecanoyl-CoA. Reaction R03858 (ACAA2, HADHB, ACAA1), as in step 8 of module M00087.
22. 3-Oxotetradecanoyl-CoA <=> (S)-3-Hydroxytetradecanoyl-CoA. Reaction R04739 (HADH, EHHADH, HADHA), as in step 7 of module M00087.
23. (S)-3-Hydroxytetradecanoyl-CoA <=> trans-Tetradec-2-enoyl-CoA. Reaction R04740 (ECHS1, EHHADH, HADHA), as in step 6 of module M00087.
24. trans-Tetradec-2-enoyl-CoA <=> Tetradecanoyl-CoA. Tetradecanoyl-CoA + NADP+ <=> trans-Tetradec-2-enoyl-CoA + NADPH + H+ (R03989, EC 1.3.1.38). Catalysed by mitochondrial enoyl-[acyl-carrier protein] reductase / trans-2-enoyl-CoA reductase: MECR.
25. Tetradecanoyl-CoA + Acetyl-CoA <=> 3-Oxopalmitoyl-CoA. Reaction R03991 (ACAA2, HADHB, ACAA1), as in step 4 of module M00087.
26. 3-Oxopalmitoyl-CoA <=> (S)-3-Hydroxyhexadecanoyl-CoA. Reaction R04737 (HADH, EHHADH, HADHA), as in step 3 of module M00087.
27. (S)-3-Hydroxyhexadecanoyl-CoA <=> trans-Hexadec-2-enoyl-CoA. Reaction R04738 (ECHS1, EHHADH, HADHA), as in step 2 of module M00087.
28. trans-Hexadec-2-enoyl-CoA <=> Palmitoyl-CoA. Palmitoyl-CoA + NADP+ <=> trans-Hexadec-2-enoyl-CoA + NADPH + H+ (R01278, EC 1.3.1.38). Catalysed by mitochondrial enoyl-[acyl-carrier protein] reductase / trans-2-enoyl-CoA reductase: MECR.

## N-glycan precursor biosynthesis (module M00055, complete in this genome)
1. Dolichyl phosphate <=> N-Acetyl-D-glucosaminyldiphosphodolichol. UDP-N-acetyl-alpha-D-glucosamine + Dolichyl phosphate <=> UMP + N-Acetyl-D-glucosaminyldiphosphodolichol (R05969, EC 2.7.8.15). Catalysed by UDP-N-acetylglucosamine--dolichyl-phosphate N-acetylglucosaminephosphotransferase: DPAGT1 (132429473).
2. N-Acetyl-D-glucosaminyldiphosphodolichol <=> N,N'-Chitobiosyldiphosphodolichol. UDP-N-acetyl-D-glucosamine + N-Acetyl-D-glucosaminyldiphosphodolichol <=> UDP + N,N'-Chitobiosyldiphosphodolichol (R05970, EC 2.4.1.141). Catalysed by beta-1,4-N-acetylglucosaminyltransferase: ALG13 (132418098); beta-1,4-N-acetylglucosaminyltransferase: ALG14 (132434266).
3. N,N'-Chitobiosyldiphosphodolichol <=> (GlcNAc)2 (Man)1 (PP-Dol)1. GDP-D-mannose + N,N'-Chitobiosyldiphosphodolichol <=> GDP + G00003 (R05972, EC 2.4.1.142). Catalysed by beta-1,4-mannosyltransferase: ALG1 (132437988).
4. (GlcNAc)2 (Man)1 (PP-Dol)1 <=> (GlcNAc)2 (Man)2 (PP-Dol)1. GDP-D-mannose + G00003 <=> GDP + G00004 (R05973, EC 2.4.1.132). Catalysed by alpha-1,3/alpha-1,6-mannosyltransferase: ALG2 (132427213).
5. (GlcNAc)2 (Man)2 (PP-Dol)1 <=> (GlcNAc)2 (Man)3 (PP-Dol)1. GDP-D-mannose + G00004 <=> GDP + G00005 (R06238, EC 2.4.1.257). Catalysed by alpha-1,3/alpha-1,6-mannosyltransferase: ALG2.
6. (GlcNAc)2 (Man)3 (PP-Dol)1 <=> (GlcNAc)2 (Man)4 (PP-Dol)1. G00005 + GDP-D-mannose <=> G10526 + GDP (R06127, EC 2.4.1.131). Catalysed by alpha-1,2-mannosyltransferase: ALG11 (132413862).
7. (GlcNAc)2 (Man)4 (PP-Dol)1 <=> (GlcNAc)2 (Man)5 (PP-Dol)1. G10526 + GDP-D-mannose <=> G00006 + GDP (R06128, EC 2.4.1.131). Catalysed by alpha-1,2-mannosyltransferase: ALG11.
8. (GlcNAc)2 (Man)5 (PP-Dol)1 <=> (GlcNAc)2 (Man)6 (PP-Dol)1. Dolichyl phosphate D-mannose + G00006 <=> Dolichyl phosphate + G10595 (R06258, EC 2.4.1.258). Catalysed by alpha-1,3-mannosyltransferase: ALG3 (132424879).
9. (GlcNAc)2 (Man)6 (PP-Dol)1 <=> (GlcNAc)2 (Man)7 (PP-Dol)1. Dolichyl phosphate D-mannose + G10595 <=> Dolichyl phosphate + G10596 (R06259, EC 2.4.1.259). Catalysed by alpha-1,2-mannosyltransferase: ALG9 (132429540).
10. (GlcNAc)2 (Man)7 (PP-Dol)1 <=> (GlcNAc)2 (Man)8 (PP-Dol)1. Dolichyl phosphate D-mannose + G10596 <=> Dolichyl phosphate + G10597 (R06260, EC 2.4.1.260). Catalysed by alpha-1,6-mannosyltransferase: ALG12 (132434163).
11. (GlcNAc)2 (Man)8 (PP-Dol)1 <=> (GlcNAc)2 (Man)9 (PP-Dol)1. Dolichyl phosphate D-mannose + G10597 <=> Dolichyl phosphate + G00007 (R06261, EC 2.4.1.261). Catalysed by alpha-1,2-mannosyltransferase: ALG9.
12. From the substrate of step 1: Dolichyl phosphate <=> Dolichyl beta-D-glucosyl phosphate. UDP-glucose + Dolichyl phosphate <=> UDP + Dolichyl beta-D-glucosyl phosphate (R01005, EC 2.4.1.117). Catalysed by dolichyl-phosphate beta-glucosyltransferase: ALG5 (132413817).
13. Dolichyl beta-D-glucosyl phosphate + (GlcNAc)2 (Man)9 (PP-Dol)1 <=> (Glc)1 (GlcNAc)2 (Man)9 (PP-Dol)1. Dolichyl D-glucosyl phosphate + G00007 <=> Dolichyl phosphate + G10598 (R06262, EC 2.4.1.267). Catalysed by alpha-1,3-glucosyltransferase: ALG6 (132432540).
14. (Glc)1 (GlcNAc)2 (Man)9 (PP-Dol)1 <=> (Glc)2 (GlcNAc)2 (Man)9 (PP-Dol)1. Dolichyl D-glucosyl phosphate + G10598 <=> Dolichyl phosphate + G10599 (R06263, EC 2.4.1.265). Catalysed by alpha-1,3-glucosyltransferase: ALG8 (132429643).
15. (Glc)2 (GlcNAc)2 (Man)9 (PP-Dol)1 <=> (Glc)3 (GlcNAc)2 (Man)9 (PP-Dol)1. Dolichyl D-glucosyl phosphate + G10599 <=> Dolichyl phosphate + G00008 (R06264, EC 2.4.1.256). Catalysed by alpha-1,2-glucosyltransferase: 132433594.

## Citrate cycle (TCA cycle, Krebs cycle) (module M00009, complete in this genome)
1. Acetyl-CoA + Oxaloacetate <=> Citrate. Citrate + CoA <=> Acetyl-CoA + H2O + Oxaloacetate (R00351, EC 2.3.3.1). Catalysed by citrate synthase: CS (132433780).
2. Citrate <=> Isocitrate. Citrate <=> cis-Aconitate + H2O (R01325, EC 4.2.1.3). Catalysed by aconitate hydratase: ACO1 (132427425), ACO2 (132434115). Then: Isocitrate <=> cis-Aconitate + H2O (R01900, EC 4.2.1.3). Catalysed by aconitate hydratase: ACO1, ACO2. Alternatively: Citrate <=> Isocitrate (R01324, EC 4.2.1.3). Catalysed by aconitate hydratase: ACO1, ACO2.
3. Isocitrate <=> 2-Oxoglutarate. Isocitrate + NADP+ <=> Oxalosuccinate + NADPH + H+ (R01899, EC 1.1.1.42). Catalysed by isocitrate dehydrogenase: IDH2 (132420726), IDH1 (132428400). Then: Oxalosuccinate <=> 2-Oxoglutarate + CO2 (R00268, EC 1.1.1.42). Catalysed by isocitrate dehydrogenase: IDH2, IDH1. Alternatively: Isocitrate + NADP+ <=> 2-Oxoglutarate + CO2 + NADPH + H+ (R00267, EC 1.1.1.42). Catalysed by isocitrate dehydrogenase: IDH2, IDH1. Alternatively: Isocitrate + NAD+ <=> 2-Oxoglutarate + CO2 + NADH + H+ (R00709, EC 1.1.1.41). Catalysed by isocitrate dehydrogenase (NAD+): IDH3A (132420784), IDH3G (132429344), IDH3B (132437745).
4. 2-Oxoglutarate + Enzyme N6-(lipoyl)lysine => [Dihydrolipoyllysine-residue succinyltransferase] S-succinyldihydrolipoyllysine. 2-Oxoglutarate + Thiamin diphosphate <=> 3-Carboxy-1-hydroxypropyl-ThPP + CO2 (R00621, EC 1.2.4.2). Catalysed by 2-oxoglutarate dehydrogenase E1 component: OGDH (132430879), OGDHL (132439388). Then: 3-Carboxy-1-hydroxypropyl-ThPP + Enzyme N6-(lipoyl)lysine <=> [Dihydrolipoyllysine-residue succinyltransferase] S-succinyldihydrolipoyllysine + Thiamin diphosphate (R03316, EC 1.2.4.2). Catalysed by 2-oxoglutarate dehydrogenase E1 component: OGDH, OGDHL. Alternatively: 2-Oxoglutarate + Enzyme N6-(lipoyl)lysine <=> [Dihydrolipoyllysine-residue succinyltransferase] S-succinyldihydrolipoyllysine + CO2 (R01700, EC 1.2.4.2). Catalysed by 2-oxoglutarate dehydrogenase E1 component: OGDH, OGDHL.
5. [Dihydrolipoyllysine-residue succinyltransferase] S-succinyldihydrolipoyllysine => Succinyl-CoA + Enzyme N6-(dihydrolipoyl)lysine. Succinyl-CoA + Enzyme N6-(dihydrolipoyl)lysine <=> CoA + [Dihydrolipoyllysine-residue succinyltransferase] S-succinyldihydrolipoyllysine (R02570, EC 2.3.1.61). Catalysed by 2-oxoglutarate dehydrogenase E2 component (dihydrolipoamide succinyltransferase): DLST (132420113).
6. Enzyme N6-(dihydrolipoyl)lysine <=> Enzyme N6-(lipoyl)lysine. Enzyme N6-(dihydrolipoyl)lysine + NAD+ <=> Enzyme N6-(lipoyl)lysine + NADH + H+ (R07618, EC 1.8.1.4). Catalysed by dihydrolipoyl dehydrogenase: DLD (132430913).
7. Succinyl-CoA <=> Succinate. GTP + Succinate + CoA <=> GDP + Orthophosphate + Succinyl-CoA (R00432, EC 6.2.1.4). Catalysed by succinyl-CoA synthetase alpha subunit: SUCLG1 (132435283); succinyl-CoA synthetase beta subunit: SUCLA2 (132413947), SUCLG2 (132432439). Alternatively: ITP + Succinate + CoA <=> IDP + Orthophosphate + Succinyl-CoA (R00727, EC 6.2.1.4). Catalysed by succinyl-CoA synthetase alpha subunit: SUCLG1; succinyl-CoA synthetase beta subunit: SUCLA2, SUCLG2.
8. Succinate <=> Fumarate. Quinone + Succinate <=> Hydroquinone + Fumarate (R02164, EC 1.3.5.1). Catalysed by succinate dehydrogenase (ubiquinone) flavoprotein subunit: SDHA (132423706); succinate dehydrogenase (ubiquinone) iron-sulfur subunit: SDHB (132427590); succinate dehydrogenase (ubiquinone) cytochrome b560 subunit: 132426147, SDHC (132438794); succinate dehydrogenase (ubiquinone) membrane anchor subunit: 132417523.
9. Fumarate <=> (S)-Malate. (S)-Malate <=> Fumarate + H2O (R01082, EC 4.2.1.2). Catalysed by fumarate hydratase, class II: FH (132414329).
